Carbon fixation in photosynthetic organisms in an organism or community that the file does not name
Subsystem of Mpul_harm (saranicolesousa/S4WC), a genome-scale metabolic model of an organism or community that the file does not name. It holds 3 reactions and 3 genes.
The model file names no subsystems; reactions are grouped by the subsystem or pathway that their identifiers have in BiGG, VMH, KEGG or MetaCyc, so a group may be only a fragment of its pathway.

reaction | equation | compartment | EC | gene rule | PMID
D-Fructose 6-phosphate:D-glyceraldehyde-3-phosphate glycolaldehyde transferase (2.2.1.1) | D-erythrose 4-phosphate(2-) + D-xylulose 5-phosphate <=> beta-D-fructofuranose 6-phosphate(2-) + D-glyceraldehyde 3-phosphate(2-) | cytosol | 2.2.1.1 | QBM89901.1 | -
sedoheptulose 1.7-bisphosphate D-glyceraldehyde-3-phosphate-lyase (4.1.2.13) | glycerone phosphate + D-erythrose 4-phosphate(2-) <=> sedoheptulose 1,7-bisphosphate(4-) | cytosol | 4.1.2.13 | QBM88358.1 | -
Sedoheptulose 1.7-bisphosphate 1-phosphohydrolase (3.1.3.11|3.1.3.37) | H2O + sedoheptulose 1,7-bisphosphate(4-) => phosphate + sedoheptulose 7-phosphate(2-) | cytosol | 3.1.3.11, 3.1.3.37 | QBM89423.1 | -